One subsystem of sMtb_BiGG_Identifiers (Braden-Griebel/mycogeneexplorer), a genome-scale metabolic model of Mycobacterium tuberculosis H37Rv: 8 reactions and 9 genes.
The model file names no subsystems; reactions are grouped by the subsystem or pathway that their identifiers have in BiGG, VMH, KEGG or MetaCyc, so a group may be only a fragment of its pathway.

- D-Glucose 6-phosphate + NADP+ => D-Glucono-1,5-lactone 6-phosphate + H+ + NADPH in the cytosol. glucose 6-phosphate dehydrogenase (EC 1.1.1.363, 1.1.1.49), encoded by zwf2 or zwf1.
- D-Glucono-1,5-lactone 6-phosphate + H2O => 6-Phospho-D-gluconate in the cytosol. 6-phosphogluconolactonase (EC 3.1.1.31), encoded by devB.
- 6-Phospho-D-gluconate + NADP+ => CO2 + H+ + NADPH + D-Ribulose 5-phosphate in the cytosol. phosphogluconate dehydrogenase (EC 1.1.1.351, 1.1.1.44), encoded by gnd2 or gnd1.
- D-Ribulose 5-phosphate <=> D-Xylulose 5-phospate in the cytosol. ribulose 5-phosphate 3-epimerase (EC 5.1.3.1), encoded by rpe.
- D-Ribose 5-phosphate + D-Xylulose 5-phospate <=> D-Glyceraldehyde 3-phosphate + Sedoheptulose 7-phosphate in the cytosol. transketolase (EC 2.2.1.1), encoded by tkt.
- D-Glyceraldehyde 3-phosphate + Sedoheptulose 7-phosphate <=> D-Erythrose 4-phosphate + D-Fructose 6-phosphate in the cytosol. transaldolase (EC 2.2.1.2), encoded by tal.
- D-Erythrose 4-phosphate + D-Xylulose 5-phospate <=> D-Fructose 6-phosphate + D-Glyceraldehyde 3-phosphate in the cytosol. transketolase (EC 2.2.1.1), encoded by tkt.
- D-Ribulose 5-phosphate <=> D-Ribose 5-phosphate in the cytosol. ribose-5-phosphate isomerase (EC 5.3.1.6), encoded by rpiB.

Genes: zwf2, zwf1, tal, devB, gnd2, gnd1, tkt, rpe, rpiB

Subsystem: Pentose phosphate pathway